AGORA2 Cutibacterium acnes HL083PA2: Pyrimidine catabolism
Organism: Cutibacterium acnes HL083PA2
16 reactions and 17 genes.

1. ATP:2-deoxy-5-hydroxymethylcytidine-5-diphosphate phosphotransferase
   2-Deoxy-5-hydroxymethylcytidine-5-diphosphate + ATP <-> 2-Deoxy-5-hydroxymethylcytidine-5-triphosphate + ADP  (cytosol)
   Genes: WP_002515614.1

2. dCMP deaminase irreversible
   dCMP + H2O + H+ -> dUMP + Ammonium  (cytosol)
   Genes: HMPREF9586_RS00955

3. 5-Nucleotidase (dUMP), EC 3.1.3.5, 3.1.3.89
   dUMP + H2O -> Deoxyuridine + phosphate  (cytosol)
   Genes: HMPREF9586_RS10570 or HMPREF9586_RS10565
   Rhea 29358; KEGG R02102; MetaNetX MNXR102028

4. dCTP aminohydrolase (dUMP-forming)
   dCTP + 2 H2O -> dUMP + Ammonium + Diphosphate  (cytosol)
   Genes: HMPREF9586_RS00660 or WP_002514731.1
   MetaNetX MNXR93919

5. NAD dependent dihydoorotic acid dehydrogenase
   (S)-dihydroorotate + NAD+ -> H+ + NADH + Orotate  (cytosol)
   Genes: 765088.3.1648_10.peg or 765088.3.1649_11.peg

6. DUTP Diphosphatase, EC 3.6.1.-, 3.6.1.23, 3.6.1.9
   dUTP + H2O -> dUMP + H+ + Diphosphate  (cytosol)
   Genes: (HMPREF9586_RS03205 or WP_002524983.1) or (HMPREF9586_RS08705 or WP_002516473.1)
   Rhea 10251; KEGG R02100; MetaNetX MNXR97822

7. 5-Nucleotidase (dCMP), EC 3.1.3.5, 3.1.3.89
   dCMP + H2O -> Deoxycytidine + phosphate  (cytosol)
   Genes: HMPREF9586_RS10565 or HMPREF9586_RS10570
   Rhea 29366; KEGG R01664; MetaNetX MNXR102033

8. Deoxycytidine Deaminase, EC 3.5.4.5
   Deoxycytidine + H2O + H+ -> Deoxyuridine + Ammonium  (cytosol)
   Genes: (WP_002514731.1 or HMPREF9586_RS00660) or HMPREF9586_RS00600
   Rhea 13436; KEGG R02485; MetaNetX MNXR97207

9. 5-Nucleotidase (CMP), EC 3.1.3.5, 3.1.3.91
   CMP + H2O -> Cytidine + phosphate  (cytosol)
   Genes: HMPREF9586_RS10565 or HMPREF9586_RS10570
   Rhea 29370; KEGG R00511; MetaNetX MNXR102034

10. Cytidine Deaminase, EC 3.5.4.5
   Cytidine + H2O + H+ -> Ammonium + Uridine  (cytosol)
   Genes: (WP_002514731.1 or HMPREF9586_RS00660) or HMPREF9586_RS00600
   Rhea 16072; KEGG R01878; MetaNetX MNXR97039

11. 5-Nucleotidase (dTMP), EC 3.1.3.35, 3.1.3.5, 3.1.3.89
   dTMP + H2O -> phosphate + Thymidine  (cytosol)
   Genes: HMPREF9586_RS10565 or HMPREF9586_RS10570
   Rhea 11083; KEGG R01569; MetaNetX MNXR102035

12. Thymidine Phosphorylase, EC 2.4.2.2, 2.4.2.4
   phosphate + Thymidine <-> 2-Deoxy-D-ribose 1-phosphate + Thymine  (cytosol)
   Genes: WP_002516498.1 or HMPREF9586_RS01690
   KEGG R01570; MetaNetX MNXR104887

13. 5, 6-Dihydrothymine:NAD+ Oxidoreductase, EC 1.3.1.1
   H+ + NADH + Thymine -> 5,6-dihydrothymine + NAD+  (cytosol)
   Genes: WP_011183816.1
   KEGG R01414; MetaNetX MNXR105323

14. P1,P4-Bis(5-nucleosyl)-tetraphosphate nucleotidohydrolase, EC 3.6.1.17
   H2O + P1,P4-Bis(5-uridyl) tetraphosphate; UppppU <-> 2 H+ + UMP + UTP  (cytosol)
   Genes: HMPREF9586_RS01650
   MetaNetX MNXR73713

15. 5-Nucleotidase (UMP), EC 3.1.3.5
   H2O + UMP -> phosphate + Uridine  (cytosol)
   Genes: HMPREF9586_RS10565 or HMPREF9586_RS10570
   Rhea 29362; KEGG R00963; MetaNetX MNXR102032

16. 5, 6-Dihydrouracil:NAD+ Oxidoreductase, EC 1.3.1.1
   5,6-dihydrouracil + NAD+ -> H+ + NADH + uracil  (cytosol)
   Genes: WP_011183816.1
   MetaNetX MNXR5810

Genes: WP_002515614.1, WP_002514731.1, HMPREF9586_RS00660, HMPREF9586_RS00600, HMPREF9586_RS00955, 765088.3.1648_10.peg, 765088.3.1649_11.peg, HMPREF9586_RS03205, WP_002524983.1, HMPREF9586_RS08705, WP_002516473.1, HMPREF9586_RS10570, HMPREF9586_RS10565, WP_002516498.1, HMPREF9586_RS01690, HMPREF9586_RS01650, WP_011183816.1